Reactions with no subsystem in an organism or community that the file does not name
Subsystem of 49688 (SBRG/Pseudomonas_putida_GEMs), a genome-scale metabolic model of an organism or community that the file does not name. It holds 42 reactions and 44 genes.

1. phosphoadenylyl selenate reductase thioredoxin, EC 1.8.4.8
   3'-Phosphoadenylylselenate + Reduced thioredoxin -> 2 H+ + Adenosine 3',5'-bisphosphate + Selenite + Oxidized thioredoxin  (cytosol)
   Genes: (PP_2328 and PP_5215) or (PP_2328 and PP_0510)

2. oxoglutarate dehydrogenase dihydrolipoamide S succinyltransferase reversible, EC 2.3.1.61
   CoA + S Succinyldihydrolipoamide <-> Dihydrolipoamide + Succinyl-CoA  (cytosol)
   Genes: PP_4188

3. Biomass P putida KT2440 aa DNA RNA ATP murein FA ions
   0.000223 10-Formyltetrahydrofolate [cytosol] + 0.000223 [2Fe-2S] iron-sulfur cluster [cytosol] + 0.000223 [4Fe-4S] iron-sulfur cluster [cytosol] + 0.000223 5-Methyltetrahydrofolate [cytosol] + 0.000279 Acetyl-CoA [cytosol] + 0.598267 L-Alanine [cytosol] + 0.000223 S-Adenosyl-L-methionine [cytosol] + 0.354251 L-Arginine [cytosol] + 0.158931 L-Asparagine [cytosol] + 0.284685 L-Aspartate [cytosol] + 46.9189 ATP [cytosol] + 0.000223 Biotinyl 5 AMP [cytosol] + 0.004226 Calcium [cytosol] + 0.000223 Chorismate [cytosol] + 0.004226 Chloride [cytosol] + 0.000167 CoA [cytosol] + 0.002817 Co2+ [cytosol] + 0.159783 CTP [cytosol] + 0.002817 Copper [cytosol] + 0.055652 L-Cysteine [cytosol] + 0.010804 DATP [cytosol] + 0.01721 DCTP [cytosol] + 0.017423 DGTP [cytosol] + 0.010854 DTTP [cytosol] + 0.000223 FAD [cytosol] + 0.00634 Fe2+ [cytosol] + 0.00634 Iron (Fe3+) [cytosol] + 0.251507 L-Glutamine [cytosol] + 0.301809 L-Glutamate [cytosol] + 0.431309 Glycine [cytosol] + 0.210704 GTP [cytosol] + 41.3974 H2O [cytosol] + 0.000223 Heme O [cytosol] + 0.126289 L-Histidine [cytosol] + 0.244551 L-Isoleucine [cytosol] + 0.158509 Potassium [cytosol] + 0.628769 L-Leucine [cytosol] + 3e-06 Lipoate (protein bound) [cytosol] + 0.180336 L-Lysine [cytosol] + 3.1e-05 Malonyl CoA [cytosol] + 0.122008 L-Methionine [cytosol] + 0.007044 Magnesium [cytosol] + 0.000223 5,10-Methylenetetrahydrofolate [cytosol] + 0.002817 Molybdate [cytosol] + 0.012699 Two disacharide linked murein units, pentapeptide crosslinked tetrapeptide (A2pm->D-ala) (middle of chain) [compartment p] + 0.003522 Sodium [cytosol] + 0.001786 NAD+ [cytosol] + 4.4e-05 NADH [cytosol] + 0.000111 NADP+ [cytosol] + 0.000335 NADPH [cytosol] + 0.010567 Ammonium [cytosol] + 0.002817 Nickel [cytosol] + 0.00858 Phosphatidylethanolamine (dihexadecanoyl, n-C16:0) [cytosol] + 0.042623 Phosphatidylethanolamine (dihexadec-9enoyl, n-C16:1) [cytosol] + 0.002855 Phosphatidylethanolamine (dioctadecanoyl, n-C18:0) [cytosol] + 0.019426 Phosphatidylethanolamine (dioctadec-11-enoyl, n-C18:1) [cytosol] + 0.004743 Phosphatidylglycerol (dihexadecanoyl, n-C16:0) [cytosol] + 0.023561 Phosphatidylglycerol (dihexadec-9-enoyl, n-C16:1) [cytosol] + 0.001578 Phosphatidylglycerol (dioctadecanoyl, n-C18:0) [cytosol] + 0.010738 Phosphatidylglycerol (dioctadec-11-enoyl, n-C18:1) [cytosol] + 0.191038 L-Phenylalanine [cytosol] + 0.000223 Protoheme [cytosol] + 0.011635 Phospho 6 heptosyl 1 3 ethanolaminephosphate 2 phospho 4 heptosyl 1 5 kdo2 lipidA [cytosol] + 0.26328 L-Proline [cytosol] + 0.03327 Putrescine [cytosol] + 0.000223 Pyridoxal 5'-phosphate [cytosol] + 0.000223 Ubiquinol-8 [cytosol] + 0.000223 Riboflavin [cytosol] + 0.301274 L-Serine [cytosol] + 0.000223 Siroheme [cytosol] + 0.003522 Sulfate [cytosol] + 9.8e-05 Succinyl-CoA [cytosol] + 0.000223 5,6,7,8-Tetrahydrofolate [cytosol] + 0.256324 L-Threonine [cytosol] + 0.077592 L-Tryptophan [cytosol] + 0.135921 L-Tyrosine [cytosol] + 5.5e-05 Undecaprenyl diphosphate [cytosol] + 0.143215 UTP [cytosol] + 0.389034 L-Valine [cytosol] + 0.002817 Zinc [cytosol] -> 46.7502 ADP [cytosol] + 46.7502 H+ [cytosol] + 46.7467 Phosphate [cytosol] + 0.73868 Diphosphate [cytosol]

4. Biomass P putida KT2440 aa DNA RNA ATP murein FA ions soluble
   0.000223 10-Formyltetrahydrofolate [cytosol] + 0.000223 [2Fe-2S] iron-sulfur cluster [cytosol] + 0.000223 [4Fe-4S] iron-sulfur cluster [cytosol] + 0.000223 5-Methyltetrahydrofolate [cytosol] + 0.000279 Acetyl-CoA [cytosol] + 0.000223 Adenosylcobalamin [cytosol] + 0.598267 L-Alanine [cytosol] + 0.000223 S-Adenosyl-L-methionine [cytosol] + 0.354251 L-Arginine [cytosol] + 0.158931 L-Asparagine [cytosol] + 0.284685 L-Aspartate [cytosol] + 46.9189 ATP [cytosol] + 0.000223 Bis-molybdopterin guanine dinucleotide [cytosol] + 0.000223 Biotinyl 5 AMP [cytosol] + 0.004226 Calcium [cytosol] + 0.000223 Chorismate [cytosol] + 0.004226 Chloride [cytosol] + 1.8e-05 Cardiolipin (tetratetradecanoyl, n-C14:0) [compartment p] + 0.000578 Cardiolipin (tetrahexadecanoyl, n-C16:0) [compartment p] + 0.002873 Cardiolipin (tetrahexadec-9-enoyl, n-C16:1) [compartment p] + 0.000192 Cardiolipin (tetraoctadecanoyl, n-C18:0) [compartment p] + 0.001309 Cardiolipin (tetraoctadec-11-enoyl, n-C18:1) [compartment p] + 0.000167 CoA [cytosol] + 0.002817 Co2+ [cytosol] + 0.00041 Cyclopropane phosphatidylethanolamine (dihexadec-9,10-cyclo-anoyl, n-C16:0 cyclo) [cytosol] + 0.000226 Cyclopropane phosphatidylglycerol (dihexadec-9,10-cyclo-anoyl, n-C16:0 cyclo) [cytosol] + 0.159783 CTP [cytosol] + 0.002817 Copper [cytosol] + 0.055652 L-Cysteine [cytosol] + 0.010804 DATP [cytosol] + 0.01721 DCTP [cytosol] + 0.017423 DGTP [cytosol] + 0.010854 DTTP [cytosol] + 0.000223 FAD [cytosol] + 0.00634 Fe2+ [cytosol] + 0.00634 Iron (Fe3+) [cytosol] + 0.251507 L-Glutamine [cytosol] + 0.301809 L-Glutamate [cytosol] + 0.431309 Glycine [cytosol] + 0.000223 Reduced glutathione [cytosol] + 0.210704 GTP [cytosol] + 41.3974 H2O [cytosol] + 0.000223 Heme O [cytosol] + 0.126289 L-Histidine [cytosol] + 0.244551 L-Isoleucine [cytosol] + 0.158509 Potassium [cytosol] + 0.628769 L-Leucine [cytosol] + 0.000223 Lipoate (protein bound) [cytosol] + 0.008696 Lipopolysacharide LPS from P putida KT2440 [extracellular space] + 0.180336 L-Lysine [cytosol] + 3.1e-05 Malonyl CoA [cytosol] + 0.122008 L-Methionine [cytosol] + 0.007044 Magnesium [cytosol] + 0.000223 5,10-Methylenetetrahydrofolate [cytosol] + 0.002817 Manganese [cytosol] + 0.002817 Molybdate [cytosol] + 0.000223 Molybdopterin guanine dinucleotide [cytosol] + 0.001979 Two linked disacharide tripeptide murein units (uncrosslinked, middle of chain) [compartment p] + 0.000326 Two disacharide linked murein units, tripeptide crosslinked tetrapeptide (A2pm->D-ala) (middle of chain) [compartment p] + 0.007917 Two linked disacharide tetrapeptide murein units (uncrosslinked, middle of chain) [compartment p] + 0.002941 Two disacharide linked murein units, tetrapeptide corsslinked tetrapeptide (A2pm->D-ala) (middle of chain) [compartment p] + 6.6e-05 Three disacharide linked murein units (tetrapeptide crosslinked tetrapeptide (A2pm->D-ala) & tetrapeptide corsslinked tetrapeptide (A2pm->D-ala)) (middle of chain) [compartment p] + 0.003522 Sodium [cytosol] + 0.001786 NAD+ [cytosol] + 4.4e-05 NADH [cytosol] + 0.000111 NADP+ [cytosol] + 0.000335 NADPH [cytosol] + 0.010567 Ammonium [cytosol] + 0.002817 Nickel [cytosol] + 0.000251 Phosphatidylethanolamine (ditetradecanoyl, n-C14:0) [cytosol] + 0.007882 Phosphatidylethanolamine (dihexadecanoyl, n-C16:0) [cytosol] + 0.039155 Phosphatidylethanolamine (dihexadec-9enoyl, n-C16:1) [cytosol] + 0.002622 Phosphatidylethanolamine (dioctadecanoyl, n-C18:0) [cytosol] + 0.017845 Phosphatidylethanolamine (dioctadec-11-enoyl, n-C18:1) [cytosol] + 0.000138 Phosphatidylglycerol (ditetradecanoyl, n-C14:0) [cytosol] + 0.004354 Phosphatidylglycerol (dihexadecanoyl, n-C16:0) [cytosol] + 0.021632 Phosphatidylglycerol (dihexadec-9-enoyl, n-C16:1) [cytosol] + 0.001449 Phosphatidylglycerol (dioctadecanoyl, n-C18:0) [cytosol] + 0.009859 Phosphatidylglycerol (dioctadec-11-enoyl, n-C18:1) [cytosol] + 0.191038 L-Phenylalanine [cytosol] + 0.000223 Protoheme [cytosol] + 0.000223 Reduced pyrroloquinoline-quinone [cytosol] + 0.26328 L-Proline [cytosol] + 0.03327 Putrescine [cytosol] + 0.000223 Pyridoxal 5'-phosphate [cytosol] + 0.000223 Pyoverdine P putida specific [extracellular space] + 0.000223 Ubiquinol-8 [cytosol] + 0.000223 Riboflavin [cytosol] + 0.301274 L-Serine [cytosol] + 0.000223 Siroheme [cytosol] + 0.003522 Sulfate [cytosol] + 9.8e-05 Succinyl-CoA [cytosol] + 0.000223 5,6,7,8-Tetrahydrofolate [cytosol] + 0.000223 Tetrahydromonapterin [cytosol] + 0.000223 Thiamine diphosphate [cytosol] + 0.256324 L-Threonine [cytosol] + 0.077592 L-Tryptophan [cytosol] + 0.135921 L-Tyrosine [cytosol] + 5.5e-05 Undecaprenyl diphosphate [cytosol] + 0.143215 UTP [cytosol] + 0.389034 L-Valine [cytosol] + 0.002817 Zinc [cytosol] -> 46.7502 ADP [cytosol] + 46.7502 H+ [cytosol] + 46.7467 Phosphate [cytosol] + 0.73868 Diphosphate [cytosol]

5. alcohol dehydrogenase forward rxn ethanol acetaldehyde, EC 1.1.1.1
   Ethanol + Pyrroloquinoline-quinone -> Acetaldehyde + Reduced pyrroloquinoline-quinone  (compartment p)
   Genes: PP_2674

6. catalase periplasm, EC 1.11.1.6
   2 Hydrogen peroxide -> 2 H2O + O2  (compartment p)
   Genes: PP_0481 or PP_2887

7. Precorrin 3B synthase CobG
   2 H+ + NADH + O2 + Precorrin 3 A -> H2O + NAD+ + Precorrin 3B  (cytosol)
   Genes: PP_4829

8. D Amino acid dehydrogenase phe D, EC 1.4.99.1
   FAD + H2O + D-phenylalanine -> FADH2 + Ammonium + Phenylpyruvate  (cytosol)
   Genes: PP_5270 or PP_2246

9. Dihydromonapterin reductase
   Dihydromonapterin + H+ + NADH -> NAD+ + Tetrahydromonapterin  (cytosol)
   Genes: nfnB

10. 3 dehydroquinate dehydratase, EC 4.2.1.10
   3-Dehydroquinate <-> 3-Dehydroshikimate + H2O  (cytosol)
   Genes: PP_3003 or PP_2407

11. DsbCglutathione thiotransferase
   Protein disulfide isomerase II (oxidized) + 2 Reduced glutathione -> Protein disulfide isomerase II (reduced) + Oxidized glutathione  (compartment p)
   Genes: PP_1469

12. DsbD reductase
   Fused thiol:disulfide interchange protein (oxidized) + Reduced thioredoxin -> Fused thiol:disulfide interchange protein (reduced) + Oxidized thioredoxin  (cytosol)
   Genes: (PP_0561 and PP_5215) or (PP_0561 and PP_0510) or (PP_4235 and PP_5215) or (PP_4235 and PP_0510)

13. DsbGglutathione thiotransferase
   Periplasmic disulfide isomerase/thiol-disulphide oxidase (oxidized) + 2 Reduced glutathione -> Periplasmic disulfide isomerase/thiol-disulphide oxidase (reduced) + Oxidized glutathione  (compartment p)
   Genes: PP_4237

14. 3 hydroxyacyl CoA dehydratase 3 hydroxybutanoyl CoA, EC 5.1.2.3
   (S)-3-Hydroxybutanoyl-CoA <-> (R)-3-Hydroxybutyryl-CoA  (cytosol)
   Genes: PP_2136

15. R hydroxy acyl CoA thioesterase C40
   (R)-3-Hydroxybutyryl-CoA + H2O -> (R)-3-Hydroxybutanoate + CoA + H+  (cytosol)
   Genes: PP_4762

16. FMN reductase
   FMN + H+ + NADPH <-> Reduced FMN + NADP+  (cytosol)
   Genes: PP_1638

17. carboxylic acid dissociation
   H+ + Bicarbonate <-> Carbonic acid  (cytosol)
   Genes: PP_s0001

18. 3 hydroxyacyl CoA dehydrogenase 3 oxovaleryl CoA, EC 1.1.1.35
   3-Hydroxypentoyl-CoA + NAD+ -> 3-Ocopentanoyl-CoA + H+ + NADH  (cytosol)
   Genes: PP_2214 or PP_2136

19. acetyl CoA C acyltransferase 3 oxovaleryl CoA, EC 2.3.1.16
   3-Ocopentanoyl-CoA + CoA -> Acetyl-CoA + Propanoyl-CoA  (cytosol)
   Genes: PP_2137 or PP_2215

20. L_Aminoacid acyltransferase
   Acetyl-CoA + Methionine sulfoximine -> N Acetylmethionine sulfoximine + CoA + H+  (cytosol)
   Genes: PP_4846

21. hydroxyisourate hydrolase
   5-Hydroxyisourate + H2O <-> 5-Hydroxy-2-oxo-4-ureido-2,5-dihydro-1H-imidazole-5-carboxylate  (cytosol)
   Genes: PP_4285

22. 3 ketoacyl CoA thiolase, EC 2.3.1.16
   3-Oxohexanoyl-CoA + CoA -> Acetyl-CoA + Butanoyl-CoA  (cytosol)
   Genes: PP_2137 or PP_2215

23. 3 ketoacyl CoA thiolase, EC 2.3.1.16
   3-Oxooctanoyl-CoA + CoA -> Acetyl-CoA + Hexanoyl-CoA (n-C6:0CoA)  (cytosol)
   Genes: PP_2137 or PP_2215

24. 3 ketoacyl CoA thiolase, EC 2.3.1.16
   3-Oxodecanoyl-CoA + CoA -> Acetyl-CoA + Octanoyl-CoA (n-C8:0CoA)  (cytosol)
   Genes: PP_2137 or PP_2215

25. 3 ketoacyl CoA thiolase, EC 2.3.1.16
   3-Oxododecanoyl-CoA + CoA -> Acetyl-CoA + Decanoyl-CoA (n-C10:0CoA)  (cytosol)
   Genes: PP_2137 or PP_2215

26. 3 ketoacyl CoA thiolase, EC 2.3.1.16
   3-Oxotetradecanoyl-CoA + CoA -> Acetyl-CoA + Dodecanoyl-CoA (n-C12:0CoA)  (cytosol)
   Genes: PP_2137 or PP_2215

27. 3 ketoacyl CoA thiolase, EC 2.3.1.16
   3-Oxohexadecanoyl-CoA + CoA -> Acetyl-CoA + Tetradecanoyl-CoA (n-C14:0CoA)  (cytosol)
   Genes: PP_2137 or PP_2215

28. leucine dehydrogenase, EC 1.4.1.9
   H2O + L-Leucine + NAD+ <-> 4-Methyl-2-oxopentanoate + H+ + NADH + Ammonium  (cytosol)
   Genes: PP_4617

29. maltokinase
   ATP + Maltose -> ADP + H+ + Alpha-maltose 1-phosphate  (cytosol)
   Genes: PP_4059

30. NADH peroxidase, EC 1.11.1.1
   Hydrogen peroxide + H+ + NADH -> 2 H2O + NAD+  (cytosol)
   Genes: PP_2439 and PP_2440

31. 2 oxopent 4 enoate hydratase m xylene, EC 4.2.1.80
   2-Hydroxy-2,4-pentadienoate + H2O -> 4 Hydroxy 2 oxovalerate  (cytosol)
   Genes: pWW0_094

32. 4 hydroxy 2 oxopentanoate aldolase m xylene
   4 Hydroxy 2 oxovalerate -> Acetaldehyde + Pyruvate  (cytosol)
   Genes: pWW0_092

33. L allo Threonine Aldolase, EC 4.1.2.5
   L-Allo-threonine <-> Acetaldehyde + Glycine  (cytosol)
   Genes: PP_0321

34. Rubredoxin oxidoreductase reversible
   NADH + 2 Rubredoxin oxidized <-> H+ + NAD+ + 2 Rubredoxin reduced  (cytosol)
   Genes: PP_5371 or (PP_5315 and PP_5314)

35. Choline_phosphate phosphatase
   Choline phosphate + H2O -> Choline + Phosphate  (cytosol)
   Genes: PP_5130

36. Ethanolamine_phosphate phosphatase
   Ethanolamine phosphate + H2O -> Ethanolamine + Phosphate  (cytosol)
   Genes: PP_5130

37. Malonyl-ACP transferase, EC 2.3.1.187
   Acetyl-ACP + Malonate -> Acetate + Malonyl-[acyl-carrier protein]  (cytosol)
   Genes: KPN_01563

38. CARBOXYMETHYLENEBUTENOLIDASE-RXN
   4-carboxylatomethylenebut-2-en-4-olide + H2O -> H+ + Maleylacetate  (cytosol)
   Genes: 31800_02958

39. phosphoadenylyl selenate reductase glutaredoxin, EC 1.8.4.8
   3'-Phosphoadenylylselenate + Glutaredoxin (reduced) -> Glutaredoxin (oxidized) + 2 H+ + Adenosine 3',5'-bisphosphate + Selenite  (cytosol)
   Genes: (PP_2328 and PP_2958) or (PP_2328 and PP_5054)

40. glutaredoxin reductase, EC 1.8.4.2
   Glutaredoxin (oxidized) + 2 Reduced glutathione -> Glutaredoxin (reduced) + Oxidized glutathione  (cytosol)
   Genes: PP_5054 or PP_2958

41. glutamate dehydrogenase NAD, EC 1.4.1.2
   L-Glutamate + H2O + NAD+ <-> 2-Oxoglutarate + H+ + NADH + Ammonium  (cytosol)
   Genes: PP_2080

42. prephenate transaminase, EC 2.6.1.57
   L-Arogenate + 2-Oxoglutarate <-> L-Glutamate + H+ + Prephenate  (cytosol)
   Genes: PP_3590 or PP_1972